# Cardiolipin Biosynthesis CL(i-15:0/i-15:0/17:0/19:0) (PW450758)

Organism: Homo sapiens
Category: Metabolic

## Description
Cardiolipin (CL) is an important component of the inner mitochondrial membrane where it constitutes about 20% of the total lipid composition. It is essential for the optimal function of numerous enzymes that are involved in mitochondrial energy metabolism (Wikipedia). Cardiolipin biosynthesis occurs mainly in the mitochondria, but there also exists an alternative synthesis route for CDP-diacylglycerol that takes place in the endoplasmic reticulum. This second route may supplement this pathway. All membrane-localized enzymes are coloured dark green in the image. First, dihydroxyacetone phosphate (or glycerone phosphate) from glycolysis is used by the cytosolic enzyme glycerol-3-phosphate dehydrogenase [NAD(+)] to synthesize sn-glycerol 3-phosphate. Second, the mitochondrial outer membrane enzyme glycerol-3-phosphate acyltransferase esterifies an acyl-group to the sn-1 position of sn-glycerol 3-phosphate to form 1-acyl-sn-glycerol 3-phosphate (lysophosphatidic acid or LPA). Third, the enzyme 1-acyl-sn-glycerol-3-phosphate acyltransferase converts LPA into phosphatidic acid (PA or 1,2-diacyl-sn-glycerol 3-phosphate) by esterifying an acyl-group to the sn-2 position of the glycerol backbone. PA is then transferred to the inner mitochondrial membrane to continue cardiolipin synthesis. Fourth, magnesium-dependent phosphatidate cytidylyltransferase catalyzes the conversion of PA into CDP-diacylglycerol. Fifth, CDP-diacylglycerol--glycerol-3-phosphate 3-phosphatidyltransferase synthesizes phosphatidylglycerophosphate (PGP). Sixth, phosphatidylglycerophosphatase and protein-tyrosine phosphatase dephosphorylates PGP to form phosphatidylglycerol (PG). Last, cardiolipin synthase catalyzes the synthesis of cardiolipin by transferring a phosphatidyl group from a second CDP-diacylglycerol to PG. It requires a divalent metal cation cofactor.

## Reactions among these elements
1. Dihydroxyacetone phosphate + NADH => Glycerol 3-phosphate + NAD; catalysed by Glycerol-3-phosphate dehydrogenase [NAD(+)], cytoplasmic (GPD1)
2. Isopentadecanoyl-CoA + Glycerol 3-phosphate => Coenzyme A + LysoPA(i-15:0/0:0); catalysed by Glycerol-3-phosphate acyltransferase

## Proteins
Glycerol-3-phosphate dehydrogenase [NAD(+)], cytoplasmic (GPD1, P21695); 1-Acyl-sn-glycerol-3-phosphate acyltransferase epsilon (AGPAT5, Q9NUQ2); Phosphatidate cytidylyltransferase 2 (CDS2, O95674); CDP-diacylglycerol--glycerol-3-phosphate 3-phosphatidyltransferase, mitochondrial (PGS1, Q32NB8); Phosphatidylglycerophosphatase and protein-tyrosine phosphatase 1 (PTPMT1, Q8WUK0); Cardiolipin synthase (CRLS1, Q9UJA2); Glycerol-3-phosphate acyltransferase

## Genes in the diagram
GPAM

## Metabolites
CDP-DG(i-15:0/i-15:0); Coenzyme A; Cytidine monophosphate; Cytidine triphosphate; Dihydroxyacetone phosphate; Glycerol 3-phosphate; Hydrogen Ion; Isopentadecanoyl-CoA; LysoPA(i-15:0/0:0); NAD; NADH; PA(i-15:0/i-15:0); PG(16:0/16:0); Phosphate; Pyrophosphate; Water

## References
PMID 16678169, PMID 21173190, PMID 22409430, PMID 18238778, PMID 16460752